Reactions with no subsystem in an organism or community that the file does not name (part 351 of 453)
Subsystem of ATLASmodel_new (apachecolab/GEM-Generation-Pipeline), a genome-scale metabolic model of an organism or community that the file does not name. It holds 133845 reactions.

102255. R98309
   Adenosine 2'-phosphate + Trichloroethanol <=> Adenosine + Triclofos

102256. R98310
   Adenosine 2'-phosphate + 1-Diphosinositol pentakisphosphate <=> Adenosine + 1D-myo-Inositol 1,5-bis(diphosphate) 2,3,4,6-tetrakisphosphate

102257. R95776
   N-Acyl-D-mannosamine 6-phosphate + 1-Diphosinositol pentakisphosphate <=> N-Acyl-D-mannosamine + 1D-myo-Inositol 1,5-bis(diphosphate) 2,3,4,6-tetrakisphosphate

102258. R95938
   alpha,alpha'-Trehalose 6-phosphate + 1-Diphosinositol pentakisphosphate <=> alpha,alpha-Trehalose + 1D-myo-Inositol 1,5-bis(diphosphate) 2,3,4,6-tetrakisphosphate

102259. R98550
   O-Phospho-L-serine + 1-Diphosinositol pentakisphosphate <=> L-Serine + 1D-myo-Inositol 1,5-bis(diphosphate) 2,3,4,6-tetrakisphosphate

102260. R99197
   D-Ribitol 5-phosphate + 1-Diphosinositol pentakisphosphate <=> Xylitol + 1D-myo-Inositol 1,5-bis(diphosphate) 2,3,4,6-tetrakisphosphate

102261. R99912
   L-Fuculose 1-phosphate + 1-Diphosinositol pentakisphosphate <=> L-Rhamnulose + 1D-myo-Inositol 1,5-bis(diphosphate) 2,3,4,6-tetrakisphosphate

102262. R99967
   L-Histidinol phosphate + 1-Diphosinositol pentakisphosphate <=> L-Histidinol + 1D-myo-Inositol 1,5-bis(diphosphate) 2,3,4,6-tetrakisphosphate

102263. R100022
   O-Phospho-L-homoserine + 1-Diphosinositol pentakisphosphate <=> L-Homoserine + 1D-myo-Inositol 1,5-bis(diphosphate) 2,3,4,6-tetrakisphosphate

102264. R100313
   D-Arabinose 5-phosphate + 1-Diphosinositol pentakisphosphate <=> L-Arabinose + 1D-myo-Inositol 1,5-bis(diphosphate) 2,3,4,6-tetrakisphosphate

102265. R100375
   Sphinganine 1-phosphate + 1-Diphosinositol pentakisphosphate <=> Sphinganine + 1D-myo-Inositol 1,5-bis(diphosphate) 2,3,4,6-tetrakisphosphate

102266. R100496
   Streptidine 6-phosphate + 1-Diphosinositol pentakisphosphate <=> Streptidine + 1D-myo-Inositol 1,5-bis(diphosphate) 2,3,4,6-tetrakisphosphate

102267. R100831
   Streptomycin 6-phosphate + 1-Diphosinositol pentakisphosphate <=> Streptomycin + 1D-myo-Inositol 1,5-bis(diphosphate) 2,3,4,6-tetrakisphosphate

102268. R101007
   D-Ribose 1,5-bisphosphate + 1-Diphosinositol pentakisphosphate <=> D-Ribose 5-phosphate + 1D-myo-Inositol 1,5-bis(diphosphate) 2,3,4,6-tetrakisphosphate

102269. R100995
   D-Ribose 1,5-bisphosphate + N-Acetyl-O-demethylpuromycin <=> D-Ribose 5-phosphate + N-Acetyl-O-demethylpuromycin-5'-phosphate

102270. R100996
   D-Ribose 1,5-bisphosphate + 4-Hydroxy-L-threonine <=> D-Ribose 5-phosphate + O-Phospho-4-hydroxy-L-threonine

102271. R100997
   D-Ribose 1,5-bisphosphate + Arbutin <=> D-Ribose 5-phosphate + Arbutin 6-phosphate

102272. R100998
   D-Ribose 1,5-bisphosphate + 2'-Deoxyinosine 5'-phosphate <=> D-Ribose 5-phosphate + dIDP

102273. R101000
   D-Ribose 1,5-bisphosphate + Sedoheptulose 1-phosphate <=> D-Ribose 5-phosphate + Sedoheptulose 1,7-bisphosphate

102274. R101001
   D-Ribose 1,5-bisphosphate + Betamethasone <=> D-Ribose 5-phosphate + Dexamethasone sodium phosphate

102275. R101003
   D-Ribose 1,5-bisphosphate + 2-Deoxy-5-keto-D-gluconic acid <=> D-Ribose 5-phosphate + 2-Deoxy-5-keto-D-gluconic acid 6-phosphate

102276. R101004
   D-Ribose 1,5-bisphosphate + D-glycero-beta-D-manno-Heptose 1-phosphate <=> D-Ribose 5-phosphate + D-glycero-beta-D-manno-Heptose 1,7-bisphosphate

102277. R101005
   D-Ribose 1,5-bisphosphate + Trichloroethanol <=> D-Ribose 5-phosphate + Triclofos

102278. R101009
   D-Ribose 1,5-bisphosphate + 2'-Deoxy-5-hydroxymethylcytidine-5'-diphosphate <=> D-Ribose 5-phosphate + 2'-Deoxy-5-hydroxymethylcytidine-5'-triphosphate

102279. R101011
   D-Ribose 1,5-bisphosphate + Kanosamine <=> D-Ribose 5-phosphate + Kanosamine 6-phosphate

102280. R101012
   D-Ribose 1,5-bisphosphate + L-Arabinose <=> D-Ribose 5-phosphate + D-Arabinose 5-phosphate

102281. R101013
   D-Ribose 1,5-bisphosphate + 2(alpha-D-Mannosyl)-D-glycerate <=> D-Ribose 5-phosphate + 2-(alpha-D-Mannosyl)-3-phosphoglycerate

102282. R101014
   D-Ribose 1,5-bisphosphate + 2(alpha-D-Mannosyl)-D-glycerate <=> D-Ribose 5-phosphate + 2-O-(6-Phospho-alpha-mannosyl)-D-glycerate

102283. R101015
   D-Ribose 1,5-bisphosphate + 2-(beta-D-Glucosyl)-sn-glycerol <=> D-Ribose 5-phosphate + 2-(alpha-D-Galactosyl)-sn-glycerol 3-phosphate

102284. R101016
   D-Ribose 1,5-bisphosphate + Anandamide <=> D-Ribose 5-phosphate + Phospho-anandamide

102285. R101019
   D-Ribose 1,5-bisphosphate + 5-Fluorodeoxyuridine <=> D-Ribose 5-phosphate + 5-Fluorodeoxyuridine monophosphate

102286. R101020
   D-Ribose 1,5-bisphosphate + (4S)-4,5-Dihydroxypentan-2,3-dione <=> D-Ribose 5-phosphate + (4S)-4-Hydroxy-5-phosphonooxypentane-2,3-dione

102287. R101021
   D-Ribose 1,5-bisphosphate + 1-(1-Alkenyl)-sn-glycerol <=> D-Ribose 5-phosphate + 1-(1-Alkenyl)-sn-glycero-3-phosphate

102288. R101022
   D-Ribose 1,5-bisphosphate + Calcium pantothenate <=> D-Ribose 5-phosphate + Pantothenate + D-4'-Phosphopantothenate

102289. R101024
   D-Ribose 1,5-bisphosphate + Copper gluconate <=> D-Ribose 5-phosphate + D-Gluconic acid + 6-Phospho-D-gluconate

102290. R101026
   D-Ribose 1,5-bisphosphate + Ferric gluconate <=> D-Ribose 5-phosphate + 2 D-Gluconic acid + 6-Phospho-D-gluconate

102291. R110922
   Dialkyl phosphate + Phenyl 5-phospho-alpha-D-ribofuranoside <=> D-Ribose 5-phosphate + Aryl dialkyl phosphate

102292. R113875
   D-Ribose 5-phosphate + N-Acetyl-alpha-D-glucosaminyl-diphospho-trans,octacis-decaprenol <=> N-Acetyl-D-glucosamine 1-phosphate + trans,octacis-Decaprenylphospho-beta-D-ribofuranose 5-phosphate

102293. R102350
   Phytic acid + trans,octacis-Decaprenylphospho-beta-D-ribofuranose 5-phosphate <=> 1-Diphosinositol pentakisphosphate + trans,octacis-Decaprenylphospho-beta-D-ribofuranose

102294. R102523
   6-Phospho-2-dehydro-D-gluconate + trans,octacis-Decaprenylphospho-beta-D-ribofuranose <=> 2-Dehydro-D-galactonate + trans,octacis-Decaprenylphospho-beta-D-ribofuranose 5-phosphate

102295. R102632
   1D-myo-Inositol 1,4-bisphosphate + trans,octacis-Decaprenylphospho-beta-D-ribofuranose <=> Inositol 1-phosphate + trans,octacis-Decaprenylphospho-beta-D-ribofuranose 5-phosphate

102296. R101789
   Inositol 1-phosphate + N-Acetyl-O-demethylpuromycin <=> myo-Inositol + N-Acetyl-O-demethylpuromycin-5'-phosphate

102297. R101790
   Inositol 1-phosphate + 4-Hydroxy-L-threonine <=> myo-Inositol + O-Phospho-4-hydroxy-L-threonine

102298. R101791
   Inositol 1-phosphate + Arbutin <=> myo-Inositol + Arbutin 6-phosphate

102299. R101792
   Inositol 1-phosphate + 2'-Deoxyinosine 5'-phosphate <=> myo-Inositol + dIDP

102300. R99909
   L-Fuculose 1-phosphate + 2'-Deoxyinosine 5'-phosphate <=> L-Rhamnulose + dIDP

102301. R99964
   L-Histidinol phosphate + 2'-Deoxyinosine 5'-phosphate <=> L-Histidinol + dIDP

102302. R100019
   O-Phospho-L-homoserine + 2'-Deoxyinosine 5'-phosphate <=> L-Homoserine + dIDP

102303. R100308
   D-Arabinose 5-phosphate + 2'-Deoxyinosine 5'-phosphate <=> dIDP + L-Arabinose

102304. R100372
   Sphinganine 1-phosphate + 2'-Deoxyinosine 5'-phosphate <=> Sphinganine + dIDP

102305. R100490
   Streptidine 6-phosphate + 2'-Deoxyinosine 5'-phosphate <=> Streptidine + dIDP

102306. R100569
   (2E,6E)-Farnesol + dIDP <=> trans,trans-Farnesyl diphosphate + Deoxyinosine

102307. R91735
   Pyridoxamine + 2'-Deoxyinosine 5'-phosphate <=> Pyridoxamine phosphate + Deoxyinosine

102308. R92243
   Propane-1,2-diol + 2'-Deoxyinosine 5'-phosphate <=> Propane-1,2-diol 1-phosphate + Deoxyinosine

102309. R92219
   Propane-1,2-diol + 1-Phosphatidyl-D-myo-inositol 4,5-bisphosphate <=> Propane-1,2-diol 1-phosphate + 1-Phosphatidyl-1D-myo-inositol 3-phosphate

102310. R92220
   Propane-1,2-diol + 2-(alpha-D-Galactosyl)-sn-glycerol 3-phosphate <=> Propane-1,2-diol 1-phosphate + 2-(beta-D-Glucosyl)-sn-glycerol

102311. R92222
   Propane-1,2-diol + 3'-Deoxydihydrostreptomycin 6,3''-bis-phosphate <=> Propane-1,2-diol 1-phosphate + 3'-Deoxydihydrostreptomycin 3''-phosphate

102312. R92225
   Propane-1,2-diol + 1-(5'-Phosphoribosyl)-5-amino-4-imidazolecarboxamide <=> Propane-1,2-diol 1-phosphate + Acadesine

102313. R92226
   Propane-1,2-diol + alpha-D-Galactosyl-(1,1')-sn-glycerol 3-phosphate <=> Propane-1,2-diol 1-phosphate + 3-beta-D-Galactosyl-sn-glycerol

102314. R92228
   Propane-1,2-diol + N1-(5-Phospho-alpha-D-ribosyl)-5,6-dimethylbenzimidazole <=> Propane-1,2-diol 1-phosphate + alpha-Ribazole

102315. R92235
   Propane-1,2-diol + 3'-CMP <=> Cytidine + Propane-1,2-diol 1-phosphate

102316. R92236
   Propane-1,2-diol + N-Acetyl-O-demethylpuromycin-5'-phosphate <=> Propane-1,2-diol 1-phosphate + N-Acetyl-O-demethylpuromycin

102317. R92237
   Propane-1,2-diol + Phosphatidylinositol-3,4,5-trisphosphate <=> Propane-1,2-diol 1-phosphate + 1-Phosphatidyl-D-myo-inositol 4,5-bisphosphate

102318. R92238
   Propane-1,2-diol + Phosphatidylinositol-3,4,5-trisphosphate <=> Propane-1,2-diol 1-phosphate + 1-Phosphatidyl-1D-myo-inositol 3,5-bisphosphate

102319. R92239
   Propane-1,2-diol + O-Phospho-4-hydroxy-L-threonine <=> Propane-1,2-diol 1-phosphate + 4-Hydroxy-L-threonine

102320. R92240
   Propane-1,2-diol + Arbutin 6-phosphate <=> Propane-1,2-diol 1-phosphate + Arbutin

102321. R92242
   Propane-1,2-diol + Guanosine 3'-phosphate <=> Guanosine + Propane-1,2-diol 1-phosphate

102322. R92245
   Propane-1,2-diol + 2-Deoxy-5-keto-D-gluconic acid 6-phosphate <=> Propane-1,2-diol 1-phosphate + 2-Deoxy-5-keto-D-gluconic acid

102323. R92246
   Propane-1,2-diol + Adenosyl cobinamide phosphate <=> Propane-1,2-diol 1-phosphate + Adenosyl cobinamide

102324. R92247
   Propane-1,2-diol + Clitidine 5'-phosphate <=> Propane-1,2-diol 1-phosphate + Clitidine

102325. R91739
   Pyridoxamine + Clitidine 5'-phosphate <=> Pyridoxamine phosphate + Clitidine

102326. R92424
   2-Deoxy-D-glucose + Clitidine 5'-phosphate <=> 2-Deoxy-D-glucose 6-phosphate + Clitidine

102327. R93030
   beta-D-Galactoside + Clitidine 5'-phosphate <=> 6-Phospho-beta-D-galactoside + Clitidine

102328. R93415
   Deoxyribonucleotide + Clitidine 5'-phosphate <=> Deoxynucleoside diphosphate + Clitidine

102329. R94174
   N-Acyl-D-mannosamine + Clitidine 5'-phosphate <=> N-Acyl-D-mannosamine 6-phosphate + Clitidine

102330. R95248
   2-Deoxy-D-ribose 1-phosphate + Clitidine 5'-phosphate <=> D-Ribose 1-diphosphate + Clitidine

102331. R95249
   2-Deoxy-D-ribose 1-phosphate + Clitidine 5'-phosphate <=> 2-Deoxy-D-ribose 1,5-bisphosphate + Clitidine

102332. R95806
   alpha,alpha'-Trehalose 6-phosphate + Clitidine <=> alpha,alpha-Trehalose + Clitidine 5'-phosphate

102333. R96280
   dCDP + Clitidine 5'-phosphate <=> dCTP + Clitidine

102334. R96923
   Sphinganine + Clitidine 5'-phosphate <=> Sphinganine 1-phosphate + Clitidine

102335. R97690
   L-Histidinol + Clitidine 5'-phosphate <=> L-Histidinol phosphate + Clitidine

102336. R97848
   L-Rhamnulose + Clitidine 5'-phosphate <=> L-Fuculose 1-phosphate + Clitidine

102337. R98035
   Pantothenate + Clitidine 5'-phosphate <=> D-4'-Phosphopantothenate + Clitidine

102338. R98467
   Adenosine 2'-phosphate + Clitidine 5'-phosphate <=> Adenosine 2',5'-bisphosphate + Clitidine

102339. R98706
   Reduced riboflavin + Clitidine 5'-phosphate <=> Reduced FMN|FMNH2| + Clitidine

102340. R98681
   Reduced riboflavin + 1-Phosphatidyl-D-myo-inositol 4,5-bisphosphate <=> Reduced FMN|FMNH2| + 1-Phosphatidyl-1D-myo-inositol 3-phosphate

102341. R98682
   Reduced riboflavin + 2-(alpha-D-Galactosyl)-sn-glycerol 3-phosphate <=> Reduced FMN|FMNH2| + 2-(beta-D-Glucosyl)-sn-glycerol

102342. R98683
   Reduced riboflavin + 3'-Deoxydihydrostreptomycin 6,3''-bis-phosphate <=> 3'-Deoxydihydrostreptomycin 6-phosphate + Reduced FMN|FMNH2|

102343. R96862
   Sphinganine + 3'-Deoxydihydrostreptomycin 6,3''-bis-phosphate <=> Sphinganine 1-phosphate + 3'-Deoxydihydrostreptomycin 6-phosphate

102344. R96871
   Sphinganine + 3'-Deoxydihydrostreptomycin 3'alpha,6-bisphosphate <=> Sphinganine 1-phosphate + 3'-Deoxydihydrostreptomycin 6-phosphate

102345. R97667
   L-Histidinol + 3'-Deoxydihydrostreptomycin 6,3''-bis-phosphate <=> L-Histidinol phosphate + 3'-Deoxydihydrostreptomycin 6-phosphate

102346. R97673
   L-Histidinol + 3'-Deoxydihydrostreptomycin 3'alpha,6-bisphosphate <=> L-Histidinol phosphate + 3'-Deoxydihydrostreptomycin 6-phosphate

102347. R97825
   L-Rhamnulose + 3'-Deoxydihydrostreptomycin 6,3''-bis-phosphate <=> L-Fuculose 1-phosphate + 3'-Deoxydihydrostreptomycin 6-phosphate

102348. R97831
   L-Rhamnulose + 3'-Deoxydihydrostreptomycin 3'alpha,6-bisphosphate <=> L-Fuculose 1-phosphate + 3'-Deoxydihydrostreptomycin 6-phosphate

102349. R98009
   Pantothenate + 3'-Deoxydihydrostreptomycin 6,3''-bis-phosphate <=> 3'-Deoxydihydrostreptomycin 6-phosphate + D-4'-Phosphopantothenate

102350. R98015
   Pantothenate + 3'-Deoxydihydrostreptomycin 3'alpha,6-bisphosphate <=> 3'-Deoxydihydrostreptomycin 6-phosphate + D-4'-Phosphopantothenate

102351. R98127
   Deoxycytidine + 3'-Deoxydihydrostreptomycin 6,3''-bis-phosphate <=> dCMP + 3'-Deoxydihydrostreptomycin 6-phosphate

102352. R98378
   Adenosine 2'-phosphate + 3'-Deoxydihydrostreptomycin 6-phosphate <=> 3'-Deoxydihydrostreptomycin + Adenosine 2',5'-bisphosphate

102353. R98011
   Pantothenate + 3'-Deoxydihydrostreptomycin 3''-phosphate <=> D-4'-Phosphopantothenate + 3'-Deoxydihydrostreptomycin

102354. R97961
   Pantothenate + Shikimate 3-phosphate <=> Shikimate + D-4'-Phosphopantothenate

102355. R97963
   Pantothenate + (6S)-6beta-Hydroxy-1,4,5,6-tetrahydronicotinamide-adenine dinucleotide phosphate <=> D-4'-Phosphopantothenate + (6S)-6beta-Hydroxy-1,4,5,6-tetrahydronicotinamide-adenine dinucleotide

102356. R97964
   Pantothenate + 2,3,2'3'-Tetrakis(3-hydroxytetradecanoyl)-D-glucosaminyl-1,6-beta-D-glucosamine 1,4'-bisphosphate <=> D-4'-Phosphopantothenate + Lipid A disaccharide

102357. R97972
   Pantothenate + Nucleoside 2'-phosphate <=> Nucleoside + D-4'-Phosphopantothenate

102358. R97974
   Pantothenate + 3'-Phosphopolynucleotide <=> tRNA + D-4'-Phosphopantothenate

102359. R97975
   Pantothenate + D-Erythritol 4-phosphate <=> Erythritol + D-4'-Phosphopantothenate

102360. R97976
   Pantothenate + Deoxy-5-methylcytidylate <=> D-4'-Phosphopantothenate + 5-Methyl-2'-deoxycytidine

102361. R97980
   Pantothenate + 3-(ADP)-2-phosphoglycerate <=> 3-(ADP)-glycerate + D-4'-Phosphopantothenate

102362. R96530
   Pantetheine + 3-(ADP)-glycerate <=> D-Glycerate + Dephospho-CoA

102363. R110920
   3-(ADP)-glycerate + Tricalcium phosphate <=> ATP + Orthophosphate + D-Glycerate

102364. R127347
   D-Glycerate + Methanethiol <=> H2O + S-Methyl-1-thio-D-glycerate

102365. R94143
   N-Acyl-D-mannosamine + S-Methyl-3-phospho-1-thio-D-glycerate <=> N-Acyl-D-mannosamine 6-phosphate + S-Methyl-1-thio-D-glycerate

102366. R95183
   2-Deoxy-D-ribose 1-phosphate + S-Methyl-3-phospho-1-thio-D-glycerate <=> S-Methyl-1-thio-D-glycerate + D-Ribose 1-diphosphate

102367. R95184
   2-Deoxy-D-ribose 1-phosphate + S-Methyl-3-phospho-1-thio-D-glycerate <=> S-Methyl-1-thio-D-glycerate + 2-Deoxy-D-ribose 1,5-bisphosphate

102368. R95896
   alpha,alpha'-Trehalose 6-phosphate + S-Methyl-1-thio-D-glycerate <=> alpha,alpha-Trehalose + S-Methyl-3-phospho-1-thio-D-glycerate

102369. R96246
   dCDP + S-Methyl-3-phospho-1-thio-D-glycerate <=> dCTP + S-Methyl-1-thio-D-glycerate

102370. R96848
   Sphinganine + S-Methyl-3-phospho-1-thio-D-glycerate <=> Sphinganine 1-phosphate + S-Methyl-1-thio-D-glycerate

102371. R97659
   L-Histidinol + S-Methyl-3-phospho-1-thio-D-glycerate <=> L-Histidinol phosphate + S-Methyl-1-thio-D-glycerate

102372. R97817
   L-Rhamnulose + S-Methyl-3-phospho-1-thio-D-glycerate <=> L-Fuculose 1-phosphate + S-Methyl-1-thio-D-glycerate

102373. R98001
   Pantothenate + S-Methyl-3-phospho-1-thio-D-glycerate <=> D-4'-Phosphopantothenate + S-Methyl-1-thio-D-glycerate

102374. R97981
   Pantothenate + O-Alkylglycerone phosphate <=> O-Alkylglycerone + D-4'-Phosphopantothenate

102375. R94125
   N-Acyl-D-mannosamine + O-Alkylglycerone phosphate <=> N-Acyl-D-mannosamine 6-phosphate + O-Alkylglycerone

102376. R95146
   2-Deoxy-D-ribose 1-phosphate + O-Alkylglycerone phosphate <=> O-Alkylglycerone + D-Ribose 1-diphosphate

102377. R95147
   2-Deoxy-D-ribose 1-phosphate + O-Alkylglycerone phosphate <=> O-Alkylglycerone + 2-Deoxy-D-ribose 1,5-bisphosphate

102378. R95823
   alpha,alpha'-Trehalose 6-phosphate + O-Alkylglycerone <=> alpha,alpha-Trehalose + O-Alkylglycerone phosphate

102379. R96226
   dCDP + O-Alkylglycerone phosphate <=> dCTP + O-Alkylglycerone

102380. R96824
   Sphinganine + O-Alkylglycerone phosphate <=> Sphinganine 1-phosphate + O-Alkylglycerone

102381. R97642
   L-Histidinol + O-Alkylglycerone phosphate <=> L-Histidinol phosphate + O-Alkylglycerone

102382. R97800
   L-Rhamnulose + O-Alkylglycerone phosphate <=> L-Fuculose 1-phosphate + O-Alkylglycerone

102383. R98421
   Adenosine 2'-phosphate + O-Alkylglycerone phosphate <=> O-Alkylglycerone + Adenosine 2',5'-bisphosphate

102384. R98839
   Dihydrostreptomycin + O-Alkylglycerone phosphate <=> O-Alkylglycerone + Dihydrostreptomycin 3'alpha-phosphate

102385. R99054
   Polyprenyl phosphate + O-Alkylglycerone phosphate <=> Geranyl diphosphate + O-Alkylglycerone

102386. R99334
   Thiamin monophosphate + O-Alkylglycerone phosphate <=> Thiamin diphosphate + O-Alkylglycerone

102387. R99796
   D-Ribose 5-diphosphate + O-Alkylglycerone phosphate <=> O-Alkylglycerone + Ribose triphosphate

102388. R100235
   D-Arabinose 5-phosphate + O-Alkylglycerone <=> O-Alkylglycerone phosphate + L-Arabinose

102389. R100408
   Streptidine 6-phosphate + O-Alkylglycerone <=> Streptidine + O-Alkylglycerone phosphate

102390. R100640
   (2E,6E)-Farnesol + O-Alkylglycerone phosphate <=> O-Alkylglycerone + trans,trans-Farnesyl phosphate

102391. R100622
   (2E,6E)-Farnesol + (6S)-6beta-Hydroxy-1,4,5,6-tetrahydronicotinamide-adenine dinucleotide phosphate <=> (6S)-6beta-Hydroxy-1,4,5,6-tetrahydronicotinamide-adenine dinucleotide + trans,trans-Farnesyl phosphate

102392. R100623
   (2E,6E)-Farnesol + 2,3,2'3'-Tetrakis(3-hydroxytetradecanoyl)-D-glucosaminyl-1,6-beta-D-glucosamine 1,4'-bisphosphate <=> Lipid A disaccharide + trans,trans-Farnesyl phosphate

102393. R100630
   (2E,6E)-Farnesol + Erythrulose 1-phosphate <=> D-Erythrulose + trans,trans-Farnesyl phosphate

102394. R100631
   (2E,6E)-Farnesol + Nucleoside 2'-phosphate <=> Nucleoside + trans,trans-Farnesyl phosphate

102395. R100632
   (2E,6E)-Farnesol + Streptamine 4-phosphate <=> Streptamine + trans,trans-Farnesyl phosphate

102396. R98820
   Dihydrostreptomycin + Streptamine phosphate <=> Streptamine + Dihydrostreptomycin 3'alpha-phosphate

102397. R98831
   Dihydrostreptomycin + Streptamine 4-phosphate <=> Streptamine + Dihydrostreptomycin 3'alpha-phosphate

102398. R99033
   Polyprenyl phosphate + Streptamine phosphate <=> Geranyl diphosphate + Streptamine

102399. R99045
   Polyprenyl phosphate + Streptamine 4-phosphate <=> Geranyl diphosphate + Streptamine

102400. R99315
   Thiamin monophosphate + Streptamine phosphate <=> Thiamin diphosphate + Streptamine

102401. R99326
   Thiamin monophosphate + Streptamine 4-phosphate <=> Thiamin diphosphate + Streptamine

102402. R99488
   alpha,alpha-Trehalose + Streptamine phosphate <=> alpha,alpha'-Trehalose 6-phosphate + Streptamine

102403. R99495
   alpha,alpha-Trehalose + Streptamine 4-phosphate <=> alpha,alpha'-Trehalose 6-phosphate + Streptamine

102404. R99613
   D-Fructose 1-phosphate + Streptamine phosphate <=> D-Fructose 1,6-bisphosphate + Streptamine

102405. R99620
   D-Fructose 1-phosphate + Streptamine 4-phosphate <=> D-Fructose 1,6-bisphosphate + Streptamine

102406. R99777
   D-Ribose 5-diphosphate + Streptamine phosphate <=> Streptamine + Ribose triphosphate

102407. R99788
   D-Ribose 5-diphosphate + Streptamine 4-phosphate <=> Streptamine + Ribose triphosphate

102408. R101296
   Orthophosphoric monoester + Streptamine phosphate <=> Streptamine + Monoterpenyl diphosphate

102409. R101307
   Orthophosphoric monoester + Streptamine 4-phosphate <=> Streptamine + Monoterpenyl diphosphate

102410. R102058
   3-Deoxy-D-manno-octulosonate + Streptamine phosphate <=> Streptamine + 3-Deoxy-D-manno-octulosonate 8-phosphate

102411. R102069
   3-Deoxy-D-manno-octulosonate + Streptamine 4-phosphate <=> Streptamine + 3-Deoxy-D-manno-octulosonate 8-phosphate

102412. R102407
   Phytic acid + Streptamine phosphate <=> Streptamine + 1-Diphosinositol pentakisphosphate

102413. R102418
   Phytic acid + Streptamine 4-phosphate <=> Streptamine + 1-Diphosinositol pentakisphosphate

102414. R102943
   Dihydrostreptomycin 6-phosphate + Streptamine phosphate <=> Dihydrostreptomycin 3'alpha,6-bisphosphate + Streptamine

102415. R102768
   2 Dihydrostreptomycin 6-phosphate <=> Dihydrostreptomycin + Dihydrostreptomycin 3'alpha,6-bisphosphate

102416. R102866
   Dihydrostreptomycin 6-phosphate + 1-Hexadecanoyl-2-(9Z-octadecenoyl)-sn-glycero-3-phospho-sn-glycerol 3'-phosphate <=> Dihydrostreptomycin 3'alpha,6-bisphosphate + 1-Hexadecanoyl-2-(9Z-octadecenoyl)-sn-glycero-3-phospho-sn-glycerol

102417. R102743
   Dihydrostreptomycin 6-phosphate + 1-Hexadecanoyl-2-(9Z-octadecenoyl)-sn-glycero-3-phospho-sn-glycerol <=> Dihydrostreptomycin + 1-Hexadecanoyl-2-(9Z-octadecenoyl)-sn-glycero-3-phospho-sn-glycerol 3'-phosphate

102418. R103067
   Guanosine 3',5'-bis(diphosphate) + 1-Hexadecanoyl-2-(9Z-octadecenoyl)-sn-glycero-3-phospho-sn-glycerol 3'-phosphate <=> Guanosine 3'-diphosphate 5'-triphosphate + 1-Hexadecanoyl-2-(9Z-octadecenoyl)-sn-glycero-3-phospho-sn-glycerol

102419. R103029
   sn-Glycero-3-phospho-1-inositol + 1-Hexadecanoyl-2-(9Z-octadecenoyl)-sn-glycerol <=> myo-Inositol + 1-Hexadecanoyl-2-(9Z-octadecenoyl)-sn-glycero-3-phospho-sn-glycerol

102420. R103233
   alpha-D-Glucose 1,6-bisphosphate + 1-Hexadecanoyl-2-(9Z-octadecenoyl)-sn-glycero-3-phospho-sn-glycerol <=> D-Glucose 6-phosphate + 1-Hexadecanoyl-2-(9Z-octadecenoyl)-sn-glycero-3-phospho-sn-glycerol 3'-phosphate

102421. R103494
   1D-myo-Inositol 1,3,4-trisphosphate + 1-Hexadecanoyl-2-(9Z-octadecenoyl)-sn-glycero-3-phospho-sn-glycerol <=> 1D-myo-Inositol 1,4-bisphosphate + 1-Hexadecanoyl-2-(9Z-octadecenoyl)-sn-glycero-3-phospho-sn-glycerol 3'-phosphate

102422. R103495
   1D-myo-Inositol 1,3,4-trisphosphate + 1-Hexadecanoyl-2-(9Z-octadecenoyl)-sn-glycero-3-phospho-sn-glycerol <=> D-myo-Inositol 1,3-bisphosphate + 1-Hexadecanoyl-2-(9Z-octadecenoyl)-sn-glycero-3-phospho-sn-glycerol 3'-phosphate

102423. R103496
   1D-myo-Inositol 1,3,4-trisphosphate + 1-Hexadecanoyl-2-(9Z-octadecenoyl)-sn-glycero-3-phospho-sn-glycerol <=> D-myo-Inositol 3,4-bisphosphate + 1-Hexadecanoyl-2-(9Z-octadecenoyl)-sn-glycero-3-phospho-sn-glycerol 3'-phosphate

102424. R103919
   2-Acetyl-1-alkyl-sn-glycero-3-phosphate + 1-Hexadecanoyl-2-(9Z-octadecenoyl)-sn-glycero-3-phospho-sn-glycerol <=> 1-Alkyl-2-acetyl-sn-glycerol + 1-Hexadecanoyl-2-(9Z-octadecenoyl)-sn-glycero-3-phospho-sn-glycerol 3'-phosphate

102425. R104025
   3'-Deoxydihydrostreptomycin 6-phosphate + 1-Hexadecanoyl-2-(9Z-octadecenoyl)-sn-glycero-3-phospho-sn-glycerol <=> 3'-Deoxydihydrostreptomycin + 1-Hexadecanoyl-2-(9Z-octadecenoyl)-sn-glycero-3-phospho-sn-glycerol 3'-phosphate

102426. R104146
   3'-Deoxydihydrostreptomycin 6-phosphate + 1-Hexadecanoyl-2-(9Z-octadecenoyl)-sn-glycero-3-phospho-sn-glycerol 3'-phosphate <=> 3'-Deoxydihydrostreptomycin 3'alpha,6-bisphosphate + 1-Hexadecanoyl-2-(9Z-octadecenoyl)-sn-glycero-3-phospho-sn-glycerol

102427. R104284
   1D-myo-Inositol 1,3,4,5-tetrakisphosphate + 1-Hexadecanoyl-2-(9Z-octadecenoyl)-sn-glycero-3-phospho-sn-glycerol <=> 1D-myo-Inositol 1,3,4-trisphosphate + 1-Hexadecanoyl-2-(9Z-octadecenoyl)-sn-glycero-3-phospho-sn-glycerol 3'-phosphate

102428. R104534
   4-Amino-5-hydroxymethyl-2-methylpyrimidine + 1-Hexadecanoyl-2-(9Z-octadecenoyl)-sn-glycero-3-phospho-sn-glycerol 3'-phosphate <=> 4-Amino-2-methyl-5-phosphomethylpyrimidine + 1-Hexadecanoyl-2-(9Z-octadecenoyl)-sn-glycero-3-phospho-sn-glycerol

102429. R104705
   Dihydrostreptomycin 3'alpha,6-bisphosphate + 1-Hexadecanoyl-2-(9Z-octadecenoyl)-sn-glycero-3-phospho-sn-glycerol <=> Dihydrostreptomycin 3'alpha-phosphate + 1-Hexadecanoyl-2-(9Z-octadecenoyl)-sn-glycero-3-phospho-sn-glycerol 3'-phosphate

102430. R104951
   1D-myo-Inositol 1,3,4,5,6-pentakisphosphate + 1-Hexadecanoyl-2-(9Z-octadecenoyl)-sn-glycero-3-phospho-sn-glycerol <=> 1D-myo-Inositol 1,3,4,5-tetrakisphosphate + 1-Hexadecanoyl-2-(9Z-octadecenoyl)-sn-glycero-3-phospho-sn-glycerol 3'-phosphate

102431. R104952
   1D-myo-Inositol 1,3,4,5,6-pentakisphosphate + 1-Hexadecanoyl-2-(9Z-octadecenoyl)-sn-glycero-3-phospho-sn-glycerol <=> 1D-myo-Inositol 1,3,4,6-tetrakisphosphate + 1-Hexadecanoyl-2-(9Z-octadecenoyl)-sn-glycero-3-phospho-sn-glycerol 3'-phosphate

102432. R104953
   1D-myo-Inositol 1,3,4,5,6-pentakisphosphate + 1-Hexadecanoyl-2-(9Z-octadecenoyl)-sn-glycero-3-phospho-sn-glycerol <=> 1D-myo-Inositol 3,4,5,6-tetrakisphosphate + 1-Hexadecanoyl-2-(9Z-octadecenoyl)-sn-glycero-3-phospho-sn-glycerol 3'-phosphate

102433. R105424
   1-Guanidino-1-deoxy-scyllo-inositol 4-phosphate + 1-Hexadecanoyl-2-(9Z-octadecenoyl)-sn-glycero-3-phospho-sn-glycerol <=> 1-Guanidino-1-deoxy-scyllo-inositol + 1-Hexadecanoyl-2-(9Z-octadecenoyl)-sn-glycero-3-phospho-sn-glycerol 3'-phosphate

102434. R105674
   XDP + 1-Hexadecanoyl-2-(9Z-octadecenoyl)-sn-glycero-3-phospho-sn-glycerol 3'-phosphate <=> XTP + 1-Hexadecanoyl-2-(9Z-octadecenoyl)-sn-glycero-3-phospho-sn-glycerol

102435. R105847
   dIDP + 1-Hexadecanoyl-2-(9Z-octadecenoyl)-sn-glycero-3-phospho-sn-glycerol 3'-phosphate <=> dITP + 1-Hexadecanoyl-2-(9Z-octadecenoyl)-sn-glycero-3-phospho-sn-glycerol

102436. R106016
   dUDP + 1-Hexadecanoyl-2-(9Z-octadecenoyl)-sn-glycero-3-phospho-sn-glycerol 3'-phosphate <=> dUTP + 1-Hexadecanoyl-2-(9Z-octadecenoyl)-sn-glycero-3-phospho-sn-glycerol

102437. R106162
   dXDP + 1-Hexadecanoyl-2-(9Z-octadecenoyl)-sn-glycero-3-phospho-sn-glycerol 3'-phosphate <=> dXTP + 1-Hexadecanoyl-2-(9Z-octadecenoyl)-sn-glycero-3-phospho-sn-glycerol

102438. R106312
   3'-AMP + 1-Hexadecanoyl-2-(9Z-octadecenoyl)-sn-glycero-3-phospho-sn-glycerol <=> Adenosine + 1-Hexadecanoyl-2-(9Z-octadecenoyl)-sn-glycero-3-phospho-sn-glycerol 3'-phosphate

102439. R106497
   3'-UMP + 1-Hexadecanoyl-2-(9Z-octadecenoyl)-sn-glycero-3-phospho-sn-glycerol <=> Uridine + 1-Hexadecanoyl-2-(9Z-octadecenoyl)-sn-glycero-3-phospho-sn-glycerol 3'-phosphate

102440. R106613
   Phytol + 1-Hexadecanoyl-2-(9Z-octadecenoyl)-sn-glycero-3-phospho-sn-glycerol 3'-phosphate <=> 1-Hexadecanoyl-2-(9Z-octadecenoyl)-sn-glycero-3-phospho-sn-glycerol + Phytyl phosphate

102441. R106809
   Salicin + 1-Hexadecanoyl-2-(9Z-octadecenoyl)-sn-glycero-3-phospho-sn-glycerol 3'-phosphate <=> Salicin 6-phosphate + 1-Hexadecanoyl-2-(9Z-octadecenoyl)-sn-glycero-3-phospho-sn-glycerol

102442. R106933
   Sorbose + 1-Hexadecanoyl-2-(9Z-octadecenoyl)-sn-glycero-3-phospho-sn-glycerol 3'-phosphate <=> Sorbose 1-phosphate + 1-Hexadecanoyl-2-(9Z-octadecenoyl)-sn-glycero-3-phospho-sn-glycerol

102443. R107210
   Geraniol + 1-Hexadecanoyl-2-(9Z-octadecenoyl)-sn-glycero-3-phospho-sn-glycerol 3'-phosphate <=> Polyprenyl phosphate + 1-Hexadecanoyl-2-(9Z-octadecenoyl)-sn-glycero-3-phospho-sn-glycerol

102444. R107554
   Viomycin + 1-Hexadecanoyl-2-(9Z-octadecenoyl)-sn-glycero-3-phospho-sn-glycerol 3'-phosphate <=> O-Phosphoviomycin + 1-Hexadecanoyl-2-(9Z-octadecenoyl)-sn-glycero-3-phospho-sn-glycerol

102445. R107698
   Galactose + 1-Hexadecanoyl-2-(9Z-octadecenoyl)-sn-glycero-3-phospho-sn-glycerol 3'-phosphate <=> Aldohexose 6-phosphate + 1-Hexadecanoyl-2-(9Z-octadecenoyl)-sn-glycero-3-phospho-sn-glycerol

102446. R108121
   Threonate + 1-Hexadecanoyl-2-(9Z-octadecenoyl)-sn-glycero-3-phospho-sn-glycerol 3'-phosphate <=> 4-Phospho-D-erythronate + 1-Hexadecanoyl-2-(9Z-octadecenoyl)-sn-glycero-3-phospho-sn-glycerol

102447. R108256
   Destomysin + 1-Hexadecanoyl-2-(9Z-octadecenoyl)-sn-glycero-3-phospho-sn-glycerol 3'-phosphate <=> 7''-O-Phosphohygromycin + 1-Hexadecanoyl-2-(9Z-octadecenoyl)-sn-glycero-3-phospho-sn-glycerol

102448. R108558
   Nebularine + 1-Hexadecanoyl-2-(9Z-octadecenoyl)-sn-glycero-3-phospho-sn-glycerol 3'-phosphate <=> Purine mononucleotide + 1-Hexadecanoyl-2-(9Z-octadecenoyl)-sn-glycero-3-phospho-sn-glycerol

102449. R108696
   Ribostamycin + 1-Hexadecanoyl-2-(9Z-octadecenoyl)-sn-glycero-3-phospho-sn-glycerol 3'-phosphate <=> 1-Hexadecanoyl-2-(9Z-octadecenoyl)-sn-glycero-3-phospho-sn-glycerol + 5''-Phosphoribostamycin

102450. R109043
   1-Acylglycerol + 1-Hexadecanoyl-2-(9Z-octadecenoyl)-sn-glycero-3-phospho-sn-glycerol <=> 1-Hexadecanoyl-2-(9Z-octadecenoyl)-sn-glycerol + 1-Acyl-sn-glycero-3-phosphoglycerol

102451. R102741
   Dihydrostreptomycin 6-phosphate + 1-Hexadecanoyl-2-(9Z-octadecenoyl)-sn-glycerol <=> Dihydrostreptomycin + 1-Hexadecanoyl-2-(9Z-octadecenoyl)-sn-glycero-3-phosphate

102452. R102744
   Dihydrostreptomycin 6-phosphate + 1-Hexadecanoyl-2-(9Z-octadecenoyl)-sn-glycero-3-phosphate <=> Dihydrostreptomycin + 1-Hexadecanoyl-2-(9Z-octadecenoyl)-sn-glycero-3-pyrophosphate

102453. R103035
   Guanosine 3',5'-bis(diphosphate) + 1-Hexadecanoyl-2-(9Z-octadecenoyl)-sn-glycerol <=> GDP + 1-Hexadecanoyl-2-(9Z-octadecenoyl)-sn-glycero-3-pyrophosphate

102454. R103234
   alpha-D-Glucose 1,6-bisphosphate + 1-Hexadecanoyl-2-(9Z-octadecenoyl)-sn-glycero-3-phosphate <=> D-Glucose 6-phosphate + 1-Hexadecanoyl-2-(9Z-octadecenoyl)-sn-glycero-3-pyrophosphate

102455. R103440
   D-Glucono-1,5-lactone 6-phosphate + 1-Hexadecanoyl-2-(9Z-octadecenoyl)-sn-glycero-3-phosphate <=> D-Glucono-1,5-lactone + 1-Hexadecanoyl-2-(9Z-octadecenoyl)-sn-glycero-3-pyrophosphate

102456. R103497
   1D-myo-Inositol 1,3,4-trisphosphate + 1-Hexadecanoyl-2-(9Z-octadecenoyl)-sn-glycero-3-phosphate <=> 1D-myo-Inositol 1,4-bisphosphate + 1-Hexadecanoyl-2-(9Z-octadecenoyl)-sn-glycero-3-pyrophosphate

102457. R103498
   1D-myo-Inositol 1,3,4-trisphosphate + 1-Hexadecanoyl-2-(9Z-octadecenoyl)-sn-glycero-3-phosphate <=> D-myo-Inositol 1,3-bisphosphate + 1-Hexadecanoyl-2-(9Z-octadecenoyl)-sn-glycero-3-pyrophosphate

102458. R103499
   1D-myo-Inositol 1,3,4-trisphosphate + 1-Hexadecanoyl-2-(9Z-octadecenoyl)-sn-glycero-3-phosphate <=> D-myo-Inositol 3,4-bisphosphate + 1-Hexadecanoyl-2-(9Z-octadecenoyl)-sn-glycero-3-pyrophosphate

102459. R103868
   [Acetyl-CoA carboxylase] phosphate + 1-Hexadecanoyl-2-(9Z-octadecenoyl)-sn-glycero-3-phosphate <=> Tropomyosin + 1-Hexadecanoyl-2-(9Z-octadecenoyl)-sn-glycero-3-pyrophosphate

102460. R103920
   2-Acetyl-1-alkyl-sn-glycero-3-phosphate + 1-Hexadecanoyl-2-(9Z-octadecenoyl)-sn-glycero-3-phosphate <=> 1-Alkyl-2-acetyl-sn-glycerol + 1-Hexadecanoyl-2-(9Z-octadecenoyl)-sn-glycero-3-pyrophosphate

102461. R104026
   3'-Deoxydihydrostreptomycin 6-phosphate + 1-Hexadecanoyl-2-(9Z-octadecenoyl)-sn-glycero-3-phosphate <=> 3'-Deoxydihydrostreptomycin + 1-Hexadecanoyl-2-(9Z-octadecenoyl)-sn-glycero-3-pyrophosphate

102462. R104285
   1D-myo-Inositol 1,3,4,5-tetrakisphosphate + 1-Hexadecanoyl-2-(9Z-octadecenoyl)-sn-glycero-3-phosphate <=> 1D-myo-Inositol 1,3,4-trisphosphate + 1-Hexadecanoyl-2-(9Z-octadecenoyl)-sn-glycero-3-pyrophosphate

102463. R104536
   4-Amino-5-hydroxymethyl-2-methylpyrimidine + 1-Hexadecanoyl-2-(9Z-octadecenoyl)-sn-glycero-3-pyrophosphate <=> 2-Methyl-4-amino-5-hydroxymethylpyrimidine diphosphate + 1-Hexadecanoyl-2-(9Z-octadecenoyl)-sn-glycerol

102464. R102867
   Dihydrostreptomycin 6-phosphate + 1-Hexadecanoyl-2-(9Z-octadecenoyl)-sn-glycero-3-phosphate <=> Dihydrostreptomycin 3'alpha,6-bisphosphate + 1-Hexadecanoyl-2-(9Z-octadecenoyl)-sn-glycerol

102465. R103068
   Guanosine 3',5'-bis(diphosphate) + 1-Hexadecanoyl-2-(9Z-octadecenoyl)-sn-glycero-3-phosphate <=> Guanosine 3'-diphosphate 5'-triphosphate + 1-Hexadecanoyl-2-(9Z-octadecenoyl)-sn-glycerol

102466. R103231
   alpha-D-Glucose 1,6-bisphosphate + 1-Hexadecanoyl-2-(9Z-octadecenoyl)-sn-glycerol <=> D-Glucose 6-phosphate + 1-Hexadecanoyl-2-(9Z-octadecenoyl)-sn-glycero-3-phosphate

102467. R103488
   1D-myo-Inositol 1,3,4-trisphosphate + 1-Hexadecanoyl-2-(9Z-octadecenoyl)-sn-glycerol <=> 1D-myo-Inositol 1,4-bisphosphate + 1-Hexadecanoyl-2-(9Z-octadecenoyl)-sn-glycero-3-phosphate

102468. R103489
   1D-myo-Inositol 1,3,4-trisphosphate + 1-Hexadecanoyl-2-(9Z-octadecenoyl)-sn-glycerol <=> D-myo-Inositol 1,3-bisphosphate + 1-Hexadecanoyl-2-(9Z-octadecenoyl)-sn-glycero-3-phosphate

102469. R103490
   1D-myo-Inositol 1,3,4-trisphosphate + 1-Hexadecanoyl-2-(9Z-octadecenoyl)-sn-glycerol <=> D-myo-Inositol 3,4-bisphosphate + 1-Hexadecanoyl-2-(9Z-octadecenoyl)-sn-glycero-3-phosphate

102470. R103917
   2-Acetyl-1-alkyl-sn-glycero-3-phosphate + 1-Hexadecanoyl-2-(9Z-octadecenoyl)-sn-glycerol <=> 1-Alkyl-2-acetyl-sn-glycerol + 1-Hexadecanoyl-2-(9Z-octadecenoyl)-sn-glycero-3-phosphate

102471. R104023
   3'-Deoxydihydrostreptomycin 6-phosphate + 1-Hexadecanoyl-2-(9Z-octadecenoyl)-sn-glycerol <=> 3'-Deoxydihydrostreptomycin + 1-Hexadecanoyl-2-(9Z-octadecenoyl)-sn-glycero-3-phosphate

102472. R104147
   3'-Deoxydihydrostreptomycin 6-phosphate + 1-Hexadecanoyl-2-(9Z-octadecenoyl)-sn-glycero-3-phosphate <=> 3'-Deoxydihydrostreptomycin 3'alpha,6-bisphosphate + 1-Hexadecanoyl-2-(9Z-octadecenoyl)-sn-glycerol

102473. R104282
   1D-myo-Inositol 1,3,4,5-tetrakisphosphate + 1-Hexadecanoyl-2-(9Z-octadecenoyl)-sn-glycerol <=> 1D-myo-Inositol 1,3,4-trisphosphate + 1-Hexadecanoyl-2-(9Z-octadecenoyl)-sn-glycero-3-phosphate

102474. R104535
   4-Amino-5-hydroxymethyl-2-methylpyrimidine + 1-Hexadecanoyl-2-(9Z-octadecenoyl)-sn-glycero-3-phosphate <=> 4-Amino-2-methyl-5-phosphomethylpyrimidine + 1-Hexadecanoyl-2-(9Z-octadecenoyl)-sn-glycerol

102475. R104703
   Dihydrostreptomycin 3'alpha,6-bisphosphate + 1-Hexadecanoyl-2-(9Z-octadecenoyl)-sn-glycerol <=> Dihydrostreptomycin 3'alpha-phosphate + 1-Hexadecanoyl-2-(9Z-octadecenoyl)-sn-glycero-3-phosphate

102476. R104706
   Dihydrostreptomycin 3'alpha,6-bisphosphate + 1-Hexadecanoyl-2-(9Z-octadecenoyl)-sn-glycero-3-phosphate <=> Dihydrostreptomycin 3'alpha-phosphate + 1-Hexadecanoyl-2-(9Z-octadecenoyl)-sn-glycero-3-pyrophosphate

102477. R104954
   1D-myo-Inositol 1,3,4,5,6-pentakisphosphate + 1-Hexadecanoyl-2-(9Z-octadecenoyl)-sn-glycero-3-phosphate <=> 1D-myo-Inositol 1,3,4,5-tetrakisphosphate + 1-Hexadecanoyl-2-(9Z-octadecenoyl)-sn-glycero-3-pyrophosphate

102478. R104955
   1D-myo-Inositol 1,3,4,5,6-pentakisphosphate + 1-Hexadecanoyl-2-(9Z-octadecenoyl)-sn-glycero-3-phosphate <=> 1D-myo-Inositol 1,3,4,6-tetrakisphosphate + 1-Hexadecanoyl-2-(9Z-octadecenoyl)-sn-glycero-3-pyrophosphate

102479. R104956
   1D-myo-Inositol 1,3,4,5,6-pentakisphosphate + 1-Hexadecanoyl-2-(9Z-octadecenoyl)-sn-glycero-3-phosphate <=> 1D-myo-Inositol 3,4,5,6-tetrakisphosphate + 1-Hexadecanoyl-2-(9Z-octadecenoyl)-sn-glycero-3-pyrophosphate

102480. R105308
   2-Dehydro-3-deoxy-6-phospho-D-galactonate + 1-Hexadecanoyl-2-(9Z-octadecenoyl)-sn-glycero-3-phosphate <=> 2-Dehydro-3-deoxy-D-gluconate + 1-Hexadecanoyl-2-(9Z-octadecenoyl)-sn-glycero-3-pyrophosphate

102481. R105425
   1-Guanidino-1-deoxy-scyllo-inositol 4-phosphate + 1-Hexadecanoyl-2-(9Z-octadecenoyl)-sn-glycero-3-phosphate <=> 1-Guanidino-1-deoxy-scyllo-inositol + 1-Hexadecanoyl-2-(9Z-octadecenoyl)-sn-glycero-3-pyrophosphate

102482. R105549
   2-Amino-4-hydroxy-6-hydroxymethyl-7,8-dihydropteridine + 1-Hexadecanoyl-2-(9Z-octadecenoyl)-sn-glycero-3-pyrophosphate <=> 2-Amino-7,8-dihydro-4-hydroxy-6-(diphosphooxymethyl)pteridine + 1-Hexadecanoyl-2-(9Z-octadecenoyl)-sn-glycerol

102483. R104945
   1D-myo-Inositol 1,3,4,5,6-pentakisphosphate + 1-Hexadecanoyl-2-(9Z-octadecenoyl)-sn-glycerol <=> 1D-myo-Inositol 1,3,4,5-tetrakisphosphate + 1-Hexadecanoyl-2-(9Z-octadecenoyl)-sn-glycero-3-phosphate

102484. R104946
   1D-myo-Inositol 1,3,4,5,6-pentakisphosphate + 1-Hexadecanoyl-2-(9Z-octadecenoyl)-sn-glycerol <=> 1D-myo-Inositol 1,3,4,6-tetrakisphosphate + 1-Hexadecanoyl-2-(9Z-octadecenoyl)-sn-glycero-3-phosphate

102485. R104947
   1D-myo-Inositol 1,3,4,5,6-pentakisphosphate + 1-Hexadecanoyl-2-(9Z-octadecenoyl)-sn-glycerol <=> 1D-myo-Inositol 3,4,5,6-tetrakisphosphate + 1-Hexadecanoyl-2-(9Z-octadecenoyl)-sn-glycero-3-phosphate

102486. R105422
   1-Guanidino-1-deoxy-scyllo-inositol 4-phosphate + 1-Hexadecanoyl-2-(9Z-octadecenoyl)-sn-glycerol <=> 1-Guanidino-1-deoxy-scyllo-inositol + 1-Hexadecanoyl-2-(9Z-octadecenoyl)-sn-glycero-3-phosphate

102487. R105675
   XDP + 1-Hexadecanoyl-2-(9Z-octadecenoyl)-sn-glycero-3-phosphate <=> XTP + 1-Hexadecanoyl-2-(9Z-octadecenoyl)-sn-glycerol

102488. R105561
   2,5-Diamino-6-(5-phospho-D-ribosylamino)pyrimidin-4(3H)-one + 1-Hexadecanoyl-2-(9Z-octadecenoyl)-sn-glycero-3-pyrophosphate <=> 2,5-Diaminopyrimidine nucleoside triphosphate + 1-Hexadecanoyl-2-(9Z-octadecenoyl)-sn-glycerol

102489. R105646
   XDP + 1-Hexadecanoyl-2-(9Z-octadecenoyl)-sn-glycerol <=> Xanthosine + 1-Hexadecanoyl-2-(9Z-octadecenoyl)-sn-glycero-3-pyrophosphate

102490. R105820
   dIDP + 1-Hexadecanoyl-2-(9Z-octadecenoyl)-sn-glycerol <=> Deoxyinosine + 1-Hexadecanoyl-2-(9Z-octadecenoyl)-sn-glycero-3-pyrophosphate

102491. R106313
   3'-AMP + 1-Hexadecanoyl-2-(9Z-octadecenoyl)-sn-glycero-3-phosphate <=> Adenosine + 1-Hexadecanoyl-2-(9Z-octadecenoyl)-sn-glycero-3-pyrophosphate

102492. R106498
   3'-UMP + 1-Hexadecanoyl-2-(9Z-octadecenoyl)-sn-glycero-3-phosphate <=> Uridine + 1-Hexadecanoyl-2-(9Z-octadecenoyl)-sn-glycero-3-pyrophosphate

102493. R106615
   Phytol + 1-Hexadecanoyl-2-(9Z-octadecenoyl)-sn-glycero-3-pyrophosphate <=> Phytyl diphosphate + 1-Hexadecanoyl-2-(9Z-octadecenoyl)-sn-glycerol

102494. R105848
   dIDP + 1-Hexadecanoyl-2-(9Z-octadecenoyl)-sn-glycero-3-phosphate <=> dITP + 1-Hexadecanoyl-2-(9Z-octadecenoyl)-sn-glycerol

102495. R106017
   dUDP + 1-Hexadecanoyl-2-(9Z-octadecenoyl)-sn-glycero-3-phosphate <=> dUTP + 1-Hexadecanoyl-2-(9Z-octadecenoyl)-sn-glycerol

102496. R106163
   dXDP + 1-Hexadecanoyl-2-(9Z-octadecenoyl)-sn-glycero-3-phosphate <=> dXTP + 1-Hexadecanoyl-2-(9Z-octadecenoyl)-sn-glycerol

102497. R106310
   3'-AMP + 1-Hexadecanoyl-2-(9Z-octadecenoyl)-sn-glycerol <=> Adenosine + 1-Hexadecanoyl-2-(9Z-octadecenoyl)-sn-glycero-3-phosphate

102498. R106495
   3'-UMP + 1-Hexadecanoyl-2-(9Z-octadecenoyl)-sn-glycerol <=> Uridine + 1-Hexadecanoyl-2-(9Z-octadecenoyl)-sn-glycero-3-phosphate